One subsystem of Path2Models BMID000000140420, a genome-scale metabolic model of Hirschia baltica (strain ATCC 49814 / DSM 5838 / IFAM 1418): 3 reactions and 4 genes.
The model assigns no subsystems; reactions are grouped by the KEGG pathway of their KEGG reaction, so a group may be only a fragment of its pathway. Arrows are two-way because the pipeline did not curate directions.

1. L-Valine:2-oxoglutarate aminotransferase, EC 2.6.1.42, 2.6.1.6
   3-methyl-2-oxobutanoate + L-glutamate <-> L-valine zwitterion + 2-oxoglutarate  (intracellular)
   Genes: Hbal_0316 or Hbal_0839 or Hbal_2132 or MetaCyc_GHMV_319_MONOMER

2. L-Isoleucine:2-oxoglutarate aminotransferase, EC 2.6.1.42, 2.6.1.67
   2-oxoglutarate + L-isoleucine zwitterion <-> (S)-3-methyl-2-oxovalerate + L-glutamate  (intracellular)
   Genes: Hbal_0316 or Hbal_0839 or Hbal_2132 or MetaCyc_GHMV_319_MONOMER

3. L-Leucine:2-oxoglutarate aminotransferase, EC 2.6.1.42, 2.6.1.6, 2.6.1.67
   4-methyl-2-oxopentanoate + L-glutamate <-> L-leucine zwitterion + 2-oxoglutarate  (intracellular)
   Genes: Hbal_0316 or Hbal_0839 or Hbal_2132 or MetaCyc_GHMV_319_MONOMER

Genes: Hbal_0316, Hbal_0839, Hbal_2132, MetaCyc_GHMV_319_MONOMER

Subsystem: Glucosinolate biosynthesis